Lactobacillus murinus strain UBA3411 (Tjmoutinho/Lactobacillus): Atrazine degradation
Organism: Ligilactobacillus murinus
4 reactions and 3 genes.
The model file names no subsystems; reactions are grouped by the subsystem or pathway that their identifiers have in BiGG, VMH, KEGG or MetaCyc, so a group may be only a fragment of its pathway.

reaction | equation | compartment | EC | gene rule | PMID
rxn04779_c: rxn04779 | H2O + H+ + Cyromazine <=> NH3 + N-Cyclopropylammeline | cytosol | 3.5.4.- | 1622_._17_._peg_._174 | -
rxn04780_c: rxn04780 | H2O + H+ + N-Cyclopropylammeline <=> NH3 + N-Cyclopropylammelide | cytosol | 3.5.4.- | 1622_._17_._peg_._174 | -
rxn04781_c: rxn04781 | H2O + H+ + N-Cyclopropylammelide <=> Cyanuric acid + Cyclopropylamine | cytosol | 3.5.4.- | 1622_._17_._peg_._174 | -
rxn03849_c: biuret amidohydrolase | H2O + Biuret <=> NH3 + Allophanate | cytosol | 3.5.1.84 | 1622_._17_._peg_._1225 or 1622_._17_._peg_._78 | -